A KEGG organism pathway
Organism: Gordonia sp. X0973 (Prokaryotes > Bacteria > Actinomycetota > Gordonia)
Genes are placed on KEGG's reference pathway by orthology. The organism may not use every step.
Only part of this genome's gene assignments is listed here.

Genes:
* metH (HUN08_09745): 5-methyltetrahydrofolate--homocysteine methyltransferase [K00548; EC 2.1.1.13]
* HUN08_05080: serine hydroxymethyltransferase [K00600; EC 2.1.2.1]

The pathway described above: Folate transport and metabolism - Gordonia sp. X0973
KEGG pathway goo04981
Class: Organismal Systems > Digestive system
